One subsystem of blankName (JBiaggi/GECKO), a genome-scale metabolic model of Yarrowia lipolytica CLIB122: 39 reactions and 23 genes.

reaction | equation | compartment | EC | gene rule | PMID
Aminoacetone:oxygen oxidoreductase(deaminating)(flavin-containing) | oxygen + aminoacetone + H2O + 0.844042 prot_standard => hydrogen peroxide + methylglyoxal + ammonium | cytoplasm | - | - | -
aspartate kinase | ATP + L-aspartate + 0.0670277 prot_Q6C9F1 => ADP + 4-phospho-L-aspartate | cytoplasm | - | YALI0D11704g | -
aspartate-semialdehyde dehydrogenase | H+_p+1 + 4-phospho-L-aspartate + NADPH + 1.50397 prot_Q6C968 => L-aspartate 4-semialdehyde + phosphate + NADP(+) | cytoplasm | - | YALI0D13596g | -
homoserine dehydrogenase (NADP) | H+_p+1 + L-aspartate 4-semialdehyde + NADPH + 0.297564 prot_Q6CAP2 => NADP(+) + L-homoserine | cytoplasm | - | YALI0D01089g | -
L-allo-threonine dehydrogenase | NADP(+) + L-allothreonine + 6.95416 prot_Q6CCQ8 => H+_p+1 + NADPH + L-2-amino-3-oxobutanoate | cytoplasm | - | YALI0C07414g | -
L-allo-threonine dehydrogenase (reversible) | H+_p+1 + NADPH + L-2-amino-3-oxobutanoate + 3.42967 prot_Q6CCQ8 => NADP(+) + L-allothreonine | cytoplasm | - | YALI0C07414g | -
L-serine dehydrogenase | NADP(+) + L-serine + 0.740808 prot_Q6CCQ8 => H+_p+1 + NADPH + L-alpha-formylglycine | cytoplasm | - | YALI0C07414g | -
L-allo-threonine aldolase | L-allothreonine + 10.5037 prot_Q6CG81 => acetaldehyde + L-glycine | cytoplasm | - | YALI0A21417g | -
glycine hydroxymethyltransferase (reversible) | 5,10-methylenetetrahydrofolate + L-glycine + H2O + 27.1984 prot_Q6C859 => L-serine + THF | cytoplasm | - | YALI0D22484g | -
cystathionine beta-synthase | L-homocysteine + L-serine + 0.750388 prot_Q6C6J2 => H2O + L-cystathionine | cytoplasm | - | YALI0E09108g | -
cystathionine g-lyase | H2O + L-cystathionine + 0.5304 prot_Q6CAR4 => ammonium + 2-oxobutanoate + L-cysteine | cytoplasm | - | YALI0D00605g | -
cystathionine g-lyase | H2O + L-cystathionine + 0.657529 prot_Q6C2Q9 => ammonium + 2-oxobutanoate + L-cysteine | cytoplasm | - | YALI0F05874g | -
glycine hydroxymethyltransferase | L-serine + THF + 0.0230039 prot_Q6C859 => 5,10-methylenetetrahydrofolate + L-glycine + H2O | cytoplasm | - | YALI0D22484g | -
glycine hydroxymethyltransferase (reversible) | 5,10-methylenetetrahydrofolate + L-glycine + H2O + 5.85012 prot_Q6C5P5 => L-serine + THF | cytoplasm | - | YALI0E16346g | -
glycine hydroxymethyltransferase | L-serine + THF + 0.0224379 prot_Q6C5P5 => 5,10-methylenetetrahydrofolate + L-glycine + H2O | cytoplasm | - | YALI0E16346g | -
L-Serine:glyoxylate aminotransferase (reversible) | hydroxypyruvate + L-glycine + 0.477128 prot_Q6C5N1 => glyoxylate + L-serine | cytoplasm | - | YALI0E16643g | -
L-Serine:glyoxylate aminotransferase | glyoxylate + L-serine + 0.100504 prot_Q6C5N1 => hydroxypyruvate + L-glycine | cytoplasm | - | YALI0E16643g | -
L-Serine:pyruvate aminotransferase (reversible) | L-alanine + hydroxypyruvate + 0.172313 prot_Q6C055 => pyruvate + L-serine | cytoplasm | - | YALI0F27665g | -
L-Serine:pyruvate aminotransferase | pyruvate + L-serine + 0.180792 prot_Q6C055 => L-alanine + hydroxypyruvate | cytoplasm | - | YALI0F27665g | -
L-serine deaminase | L-serine + 0.0165114 prot_Q6C6D8 => ammonium + pyruvate | cytoplasm | - | YALI0E10307g | -
serine racemase | L-serine + 2.34169 prot_Q6C5N1 => D-serine | cytoplasm | - | YALI0E16643g | -
serine racemase (reversible) | D-serine + 2.34169 prot_Q6C5N1 => L-serine | cytoplasm | - | YALI0E16643g | -
glycine C-acetyltransferase | L-2-amino-3-oxobutanoate + CoA + 0.844042 prot_standard => L-glycine + acetyl-CoA | cytoplasm | - | - | -
homoserine kinase | ATP + L-homoserine + 0.260022 prot_Q6C1T8 => H+_p+1 + ADP + O-phospho-L-homoserine | cytoplasm | - | YALI0F13453g | -
threonine synthase | H2O + O-phospho-L-homoserine + 0.00379405 prot_Q6C0N3 => phosphate + L-threonine | cytoplasm | - | YALI0F23221g | -
threonine aldolase | L-threonine + 0.250917 prot_Q6CG81 => acetaldehyde + L-glycine | cytoplasm | - | YALI0A21417g | -
L-threonine deaminase | L-threonine + 0.919921 prot_Q6C6D8 => ammonium + 2-oxobutanoate | cytoplasm | - | YALI0E10307g | -
glycine hydroxymethyltransferase | THF [mitochondrion] + L-serine [mitochondrion] + 0.0230039 prot_Q6C859 [cytoplasm] => 5,10-methylenetetrahydrofolate [mitochondrion] + L-glycine [mitochondrion] + H2O [mitochondrion] | several | - | YALI0D22484g | -
glycine-cleavage complex (lipoamide) | L-glycine [mitochondrion] + H+_p+1 [mitochondrion] + lipoamide [mitochondrion] + 0.0188281 prot_Q6C340 [cytoplasm] + 0.00814758 prot_Q6C7J7 [cytoplasm] + 0.0227204 prot_Q6C8C6 [cytoplasm] + 0.0464852 prot_Q6CHE0 [cytoplasm] => CO2 [mitochondrion] + S(8)-aminomethyldihydrolipoamide [mitochondrion] | several | - | YALI0E00242g and YALI0F02849g and YALI0D20768g and YALI0A09856g | -
glycine-cleavage system (lipoamide) | THF [mitochondrion] + S(8)-aminomethyldihydrolipoamide [mitochondrion] + 0.702061 prot_Q6C340 [cytoplasm] + 0.303806 prot_Q6C7J7 [cytoplasm] + 0.847197 prot_Q6C8C6 [cytoplasm] + 1.73334 prot_Q6CHE0 [cytoplasm] => 5,10-methylenetetrahydrofolate [mitochondrion] + ammonium [mitochondrion] + dihydrolipoamide [mitochondrion] | several | - | YALI0E00242g and YALI0F02849g and YALI0D20768g and YALI0A09856g | -
glycine-cleavage complex (lipoamide) | NAD [mitochondrion] + dihydrolipoamide [mitochondrion] + 0.0656959 prot_Q6C340 [cytoplasm] + 0.0284289 prot_Q6C7J7 [cytoplasm] + 0.0792772 prot_Q6C8C6 [cytoplasm] + 0.162198 prot_Q6CHE0 [cytoplasm] => H+_p+1 [mitochondrion] + NADH [mitochondrion] + lipoamide [mitochondrion] | several | - | YALI0E00242g and YALI0F02849g and YALI0D20768g and YALI0A09856g | -
glycine-cleavage complex (lipoylprotein) | L-glycine [mitochondrion] + H+_p+1 [mitochondrion] + lipoylprotein_C12H18N2O4S2R2(C2H2NOR)n [mitochondrion] + 12.0051 prot_Q6CHE0 [cytoplasm] => CO2 [mitochondrion] + S(8)-aminomethyldihydrolipoylprotein [mitochondrion] | several | - | YALI0A09856g | -
glycine-cleavage complex (lipoylprotein) | THF [mitochondrion] + H+_p+1 [mitochondrion] + S(8)-aminomethyldihydrolipoylprotein [mitochondrion] + 20.9956 prot_Q6C340 [cytoplasm] => 5,10-methylenetetrahydrofolate [mitochondrion] + ammonium [mitochondrion] + dihydrolipoylprotein [mitochondrion] | several | - | YALI0F02849g | -
glycine-cleavage complex (lipoylprotein) | NAD [mitochondrion] + dihydrolipoylprotein [mitochondrion] + 0.0164022 prot_Q6C8C6 [cytoplasm] => H+_p+1 [mitochondrion] + NADH [mitochondrion] + lipoylprotein_C12H18N2O4S2R2(C2H2NOR)n [mitochondrion] | several | - | YALI0D20768g | -
glycine hydroxymethyltransferase | THF [mitochondrion] + L-serine [mitochondrion] + 0.0224379 prot_Q6C5P5 [cytoplasm] => 5,10-methylenetetrahydrofolate [mitochondrion] + L-glycine [mitochondrion] + H2O [mitochondrion] | several | - | YALI0E16346g | -
L-threonine deaminase | L-threonine [mitochondrion] + 1.85515 prot_Q6CAI4 [cytoplasm] => 2-oxobutanoate [mitochondrion] + ammonium [mitochondrion] | several | - | YALI0D02497g | -
phosphoglycerate dehydrogenase | NAD + 3-phosphoglycerate + 1.23369 prot_Q6C284 => H+_p+1 + NADH + 3-phospho-hydroxypyruvate | cytoplasm | - | YALI0F09966g | -
phosphoserine transaminase | L-glutamate + 3-phospho-hydroxypyruvate + 0.967983 prot_Q6C2N1 => 2-oxoglutarate + 3-phospho-serine | cytoplasm | - | YALI0F06468g | -
phosphoserine phosphatase (L-serine) | H2O + 3-phospho-serine + 0.0823074 prot_Q6CDX6 => phosphate + L-serine | cytoplasm | - | YALI0B20438g | -

Subsystem: Glycine, serine and threonine metabolism